Pentose and glucuronate interconversions - Methanococcus maripaludis KA1
KEGG pathway mmak00040
Organism: Methanococcus maripaludis KA1 (Prokaryotes > Archaea > Methanobacteriota > Methanococcus)
The steps and any description are KEGG's general ones. This genome's genes are matched to them by orthology.
Class: Metabolism > Carbohydrate metabolism

[Reactions]
UDP-glucose <=> UDP-glucuronate. UDP-glucose + H2O + 2 NAD+ <=> UDP-glucuronate + 2 NADH + 2 H+ (R00286, EC 1.1.1.22). Catalysed by UDPglucose 6-dehydrogenase: MMKA1_03610.
D-Glucose 1-phosphate => UDP-glucose. UTP + D-Glucose 1-phosphate <=> Diphosphate + UDP-glucose (R00289, EC 2.7.7.9). Catalysed by UTP--glucose-1-phosphate uridylyltransferase: MMKA1_12630.
D-Ribulose 5-phosphate <=> D-Xylulose 5-phosphate (R01529, EC 5.1.3.1). Catalysed by ribulose-phosphate 3-epimerase: rpe (MMKA1_12870).
D-Ribulose 1-phosphate <=> Glycerone phosphate + Glycolaldehyde (R12696, EC 4.1.2.17). Catalysed by L-fuculose-phosphate aldolase: MMKA1_13620.
